# Cardiolipin Biosynthesis CL(18:4(6Z,9Z,12Z,15Z)/20:4(5Z,8Z,11Z,14Z)/20:2(11Z,14Z)/20:5(5Z,8Z,11Z,14Z,17Z)) (SMP0250057, PW251822)

Organism: Homo sapiens
Category: Metabolic

## Description
Cardiolipin (CL) is an important component of the inner mitochondrial membrane where it constitutes about 20% of the total lipid composition. It is essential for the optimal function of numerous enzymes that are involved in mitochondrial energy metabolism (Wikipedia). Cardiolipin biosynthesis occurs mainly in the mitochondria, but there also exists an alternative synthesis route for CDP-diacylglycerol that takes place in the endoplasmic reticulum. This second route may supplement this pathway. All membrane-localized enzymes are coloured dark green in the image. First, dihydroxyacetone phosphate (or glycerone phosphate) from glycolysis is used by the cytosolic enzyme glycerol-3-phosphate dehydrogenase [NAD(+)] to synthesize sn-glycerol 3-phosphate. Second, the mitochondrial outer membrane enzyme glycerol-3-phosphate acyltransferase esterifies an acyl-group to the sn-1 position of sn-glycerol 3-phosphate to form 1-acyl-sn-glycerol 3-phosphate (lysophosphatidic acid or LPA). Third, the enzyme 1-acyl-sn-glycerol-3-phosphate acyltransferase converts LPA into phosphatidic acid (PA or 1,2-diacyl-sn-glycerol 3-phosphate) by esterifying an acyl-group to the sn-2 position of the glycerol backbone. PA is then transferred to the inner mitochondrial membrane to continue cardiolipin synthesis. Fourth, magnesium-dependent phosphatidate cytidylyltransferase catalyzes the conversion of PA into CDP-diacylglycerol. Fifth, CDP-diacylglycerol--glycerol-3-phosphate 3-phosphatidyltransferase synthesizes phosphatidylglycerophosphate (PGP). Sixth, phosphatidylglycerophosphatase and protein-tyrosine phosphatase dephosphorylates PGP to form phosphatidylglycerol (PG). Last, cardiolipin synthase catalyzes the synthesis of cardiolipin by transferring a phosphatidyl group from a second CDP-diacylglycerol to PG. It requires a divalent metal cation cofactor.

## Reactions among these elements
1. Dihydroxyacetone phosphate + NADH => Glycerol 3-phosphate + NAD; catalyst: Glycerol-3-phosphate dehydrogenase [NAD(+)], cytoplasmic (GPD1)
2. Stearidonoyl-CoA + Glycerol 3-phosphate => Coenzyme A + LysoPA(18:4(6Z,9Z,12Z,15Z)/0:0); catalyst: Glycerol-3-phosphate acyltransferase (GPAM)
3. LysoPA(18:4(6Z,9Z,12Z,15Z)/0:0) + Arachidonyl-CoA => Coenzyme A + PA(18:4(6Z,9Z,12Z,15Z)/20:4(5Z,8Z,11Z,14Z)); catalyst: 1-Acyl-sn-glycerol-3-phosphate acyltransferase epsilon

## Proteins
Glycerol-3-phosphate dehydrogenase [NAD(+)], cytoplasmic (GPD1, P21695); 1-Acyl-sn-glycerol-3-phosphate acyltransferase epsilon (AGPAT5, Q9NUQ2); Phosphatidate cytidylyltransferase 2 (CDS2, O95674); CDP-diacylglycerol--glycerol-3-phosphate 3-phosphatidyltransferase, mitochondrial (PGS1, Q32NB8); Phosphatidylglycerophosphatase and protein-tyrosine phosphatase 1 (PTPMT1, Q8WUK0); Cardiolipin synthase (CRLS1, Q9UJA2); Glycerol-3-phosphate acyltransferase

## Genes in the diagram
GPAM

## Metabolites
Arachidonyl-CoA; Coenzyme A; Cytidine monophosphate; Cytidine triphosphate; Dihydroxyacetone phosphate; Glycerol 3-phosphate; Hydrogen Ion; LysoPA(18:4(6Z,9Z,12Z,15Z)/0:0); NAD; NADH; PA(18:4(6Z,9Z,12Z,15Z)/20:4(5Z,8Z,11Z,14Z)); PG(16:0/16:0); Phosphate; Pyrophosphate; Stearidonoyl-CoA; Water

## References
PMID 16678169, PMID 21173190, PMID 22409430, PMID 18238778, PMID 16460752, PMID 24549054, PMID 7772607, PMID 14702039, PMID 17974005